Biosynthesis of secondary metabolites - Quillaja saponaria (soapbark tree) (part 3 of 6)
KEGG pathway qsa01110
Organism: Quillaja saponaria (soapbark tree) (Eukaryotes > Plants > Eudicots > Quillaja family)
Projected from a reference pathway through KEGG orthologs, so not all of it need apply to this organism.

[Abscisic acid biosynthesis, plants, 9'-cis-neoxanthin/9-cis-violaxanthin => abscisic acid (module M00372, complete in this genome)]
4. Abscisic aldehyde <=> Abscisate. Abscisic aldehyde + H2O + Oxygen <=> Abscisate + Hydrogen peroxide (R06957, EC 1.2.3.14). Catalysed by abscisic-aldehyde oxidase: O6P43_014582, O6P43_014584, O6P43_020822, O6P43_020823, O6P43_020824, O6P43_020825.

[Leucine biosynthesis, 2-oxoisovalerate => 2-oxoisocaproate (module M00432, complete in this genome)]
1. 3-Methyl-2-oxobutanoic acid + Acetyl-CoA <=> alpha-Isopropylmalate. alpha-Isopropylmalate + CoA <=> Acetyl-CoA + 3-Methyl-2-oxobutanoic acid + H2O (R01213, EC 2.3.3.13). Catalysed by 2-isopropylmalate synthase: O6P43_002505, O6P43_023688, O6P43_026750, O6P43_026751.
2. alpha-Isopropylmalate <=> (2R,3S)-3-Isopropylmalate. alpha-Isopropylmalate <=> 2-Isopropylmaleate + H2O (R03968, EC 4.2.1.33). Catalysed by 3-isopropylmalate/(R)-2-methylmalate dehydratase large subunit: O6P43_005917, O6P43_005919; 3-isopropylmalate/(R)-2-methylmalate dehydratase small subunit: O6P43_024361, O6P43_034080. Then: (2R,3S)-3-Isopropylmalate <=> 2-Isopropylmaleate + H2O (R04001, EC 4.2.1.33). Catalysed by 3-isopropylmalate/(R)-2-methylmalate dehydratase large subunit: O6P43_005917, O6P43_005919; 3-isopropylmalate/(R)-2-methylmalate dehydratase small subunit: O6P43_024361, O6P43_034080.
3. (2R,3S)-3-Isopropylmalate => 4-Methyl-2-oxopentanoate. (2R,3S)-3-Isopropylmalate + NAD+ <=> (2S)-2-Isopropyl-3-oxosuccinate + NADH + H+ (R04426, EC 1.1.1.85). Catalysed by 3-isopropylmalate dehydrogenase: O6P43_017974, O6P43_027927. Then: 4-Methyl-2-oxopentanoate + CO2 <=> (2S)-2-Isopropyl-3-oxosuccinate (R01652). Non-enzymatic.

[Lutein biosynthesis, plants, lycopene => lutein (module M01040, complete in this genome)]
1. Lycopene <=> delta-Carotene (R06963, EC 5.5.1.18). Catalysed by lycopene epsilon-cyclase: O6P43_002724.
2. delta-Carotene <=> alpha-Carotene (R06962, EC 5.5.1.19). Catalysed by lycopene beta-cyclase: O6P43_006415, O6P43_006431.
3. alpha-Carotene <=> Zeinoxanthin. alpha-Carotene + 2 Reduced ferredoxin + H+ + Oxygen <=> Zeinoxanthin + 2 Oxidized ferredoxin + H2O (R07530, EC 1.14.15.24, 1.14.-.-). Catalysed by beta-carotene 3-hydroxylase: O6P43_004263, O6P43_008160, O6P43_008161, O6P43_024146; beta-ring hydroxylase: O6P43_007733.
4. Zeinoxanthin <=> Lutein. Zeinoxanthin + [Reduced NADPH---hemoprotein reductase] + Oxygen <=> Lutein + [Oxidized NADPH---hemoprotein reductase] + H2O (R07531, EC 1.14.14.158). Catalysed by carotenoid epsilon hydroxylase: O6P43_006591.

[Xanthophyll cycle (module M01046, complete in this genome)]
1. Violaxanthin <=> Antheraxanthin. Violaxanthin + Ascorbate <=> Antheraxanthin + Dehydroascorbate + H2O (R07178, EC 1.23.5.1). Catalysed by violaxanthin de-epoxidase: O6P43_007717.
2. Antheraxanthin <=> Zeaxanthin. Antheraxanthin + Ascorbate <=> Zeaxanthin + Dehydroascorbate + H2O (R07179, EC 1.23.5.1). Catalysed by violaxanthin de-epoxidase: O6P43_007717.
3. Zeaxanthin <=> Antheraxanthin. Zeaxanthin + 2 Reduced ferredoxin + 2 H+ + Oxygen <=> Antheraxanthin + 2 Oxidized ferredoxin + H2O (R06946, EC 1.14.15.21). Catalysed by zeaxanthin epoxidase: O6P43_024630, O6P43_033823.
4. Antheraxanthin <=> Violaxanthin. Antheraxanthin + 2 Reduced ferredoxin + 2 H+ + Oxygen <=> Violaxanthin + 2 Oxidized ferredoxin + H2O (R06947, EC 1.14.15.21). Catalysed by zeaxanthin epoxidase: O6P43_024630, O6P43_033823.

[Zeaxanthin biosynthesis, lycopene => beta-carotene => zeaxanthin (module M01045, complete in this genome)]
1. Lycopene <=> gamma-Carotene (R05341, EC 5.5.1.19). Catalysed by lycopene beta-cyclase: O6P43_006415, O6P43_006431.
2. gamma-Carotene <=> beta-Carotene (R03824, EC 5.5.1.19). Catalysed by lycopene beta-cyclase: O6P43_006415, O6P43_006431.
3. beta-Carotene <=> beta-Cryptoxanthin. beta-Carotene + 2 Reduced ferredoxin + H+ + Oxygen <=> beta-Cryptoxanthin + 2 Oxidized ferredoxin + H2O (R07558, EC 1.14.15.24, 1.14.-.-). Catalysed by beta-carotene 3-hydroxylase: O6P43_004263, O6P43_008160, O6P43_008161, O6P43_024146; beta-ring hydroxylase: O6P43_007733.
4. beta-Cryptoxanthin <=> Zeaxanthin. beta-Cryptoxanthin + 2 Reduced ferredoxin + H+ + Oxygen <=> Zeaxanthin + 2 Oxidized ferredoxin + H2O (R07559, EC 1.14.15.24, 1.14.-.-). Catalysed by beta-carotene 3-hydroxylase: O6P43_004263, O6P43_008160, O6P43_008161, O6P43_024146; beta-ring hydroxylase: O6P43_007733.

[Ethylene biosynthesis, methionine => ethylene (module M00368, complete in this genome)]
1. L-Methionine <=> S-Adenosyl-L-methionine. Orthophosphate + Diphosphate + S-Adenosyl-L-methionine <=> ATP + L-Methionine + H2O (R00177, EC 2.5.1.6). Catalysed by S-adenosylmethionine synthetase: O6P43_003736, O6P43_006624, O6P43_007313, O6P43_010252, O6P43_010912, O6P43_021927.
2. S-Adenosyl-L-methionine <=> 1-Aminocyclopropane-1-carboxylate. S-Adenosyl-L-methionine <=> 1-Aminocyclopropane-1-carboxylate + 5'-Methylthioadenosine (R00179, EC 4.4.1.14). Catalysed by 1-aminocyclopropane-1-carboxylate synthase: O6P43_003921, O6P43_007825, O6P43_015946, O6P43_024508, O6P43_033944; 1-aminocyclopropane-1-carboxylate synthase 1/2/6: O6P43_017678, O6P43_024135, O6P43_024141, O6P43_027277, O6P43_034277.
3. 1-Aminocyclopropane-1-carboxylate <=> Ethylene. 1-Aminocyclopropane-1-carboxylate + Ascorbate + Oxygen <=> Ethylene + Cyanide ion + Dehydroascorbate + CO2 + 2 H2O (R07214, EC 1.14.17.4). Catalysed by aminocyclopropanecarboxylate oxidase: O6P43_003907, O6P43_011970, O6P43_014549, O6P43_015133, O6P43_019788, O6P43_020790, O6P43_020792, O6P43_031295.

[C10-C20 isoprenoid biosynthesis, bacteria (module M00364, complete in this genome)]
1. Dimethylallyl diphosphate + Isopentenyl diphosphate <=> Geranyl diphosphate. Dimethylallyl diphosphate + Isopentenyl diphosphate <=> Diphosphate + Geranyl diphosphate (R01658, EC 2.5.1.1). Catalysed by farnesyl diphosphate synthase: O6P43_012059, O6P43_031394; geranylgeranyl diphosphate synthase, type II: O6P43_011416, O6P43_013709, O6P43_014300, O6P43_024725, O6P43_033749; geranyl diphosphate synthase: O6P43_001053, O6P43_029192.
2. Geranyl diphosphate + Isopentenyl diphosphate <=> trans,trans-Farnesyl diphosphate. Geranyl diphosphate + Isopentenyl diphosphate <=> Diphosphate + trans,trans-Farnesyl diphosphate (R02003, EC 2.5.1.10). Catalysed by farnesyl diphosphate synthase: O6P43_012059, O6P43_031394; geranylgeranyl diphosphate synthase, type II: O6P43_011416, O6P43_013709, O6P43_014300, O6P43_024725, O6P43_033749.
3. trans,trans-Farnesyl diphosphate + Isopentenyl diphosphate <=> Geranylgeranyl diphosphate. trans,trans-Farnesyl diphosphate + Isopentenyl diphosphate <=> Diphosphate + Geranylgeranyl diphosphate (R02061, EC 2.5.1.29). Catalysed by geranylgeranyl diphosphate synthase, type II: O6P43_011416, O6P43_013709, O6P43_014300, O6P43_024725, O6P43_033749.

[Tyrosine biosynthesis, chorismate => arogenate => tyrosine (module M00040, complete in this genome)]
1. Chorismate <=> Prephenate (R01715, EC 5.4.99.5). Catalysed by chorismate mutase: O6P43_004439, O6P43_009119, O6P43_015764, O6P43_019217, O6P43_025516, O6P43_032952.
2. Prephenate <=> L-Arogenate. Oxaloacetate + L-Arogenate <=> L-Aspartate + Prephenate (R01731, EC 2.6.1.78). Catalysed by bifunctional aspartate aminotransferase and glutamate/aspartate-prephenate aminotransferase: O6P43_023239, O6P43_030440.
3. L-Arogenate <=> L-Tyrosine. L-Arogenate + NADP+ <=> L-Tyrosine + CO2 + NADPH + H+ (R00733, EC 1.3.1.78). Catalysed by arogenate dehydrogenase (NADP+), plant: O6P43_006455, O6P43_009124, O6P43_020140, O6P43_027905.

[Flavonoid biosynthesis, naringenin => pelargonidin (module M00138, complete in this genome)]
1. Naringenin <=> Dihydrokaempferol. Naringenin + 2-Oxoglutarate + Oxygen <=> Dihydrokaempferol + Succinate + CO2 (R02444, EC 1.14.11.9). Catalysed by naringenin 3-dioxygenase: O6P43_033614.
2. Dihydrokaempferol <=> cis-3,4-Leucopelargonidin. cis-3,4-Leucopelargonidin + NADP+ <=> Dihydrokaempferol + NADPH + H+ (R03123, EC 1.1.1.219). Catalysed by bifunctional dihydroflavonol 4-reductase/flavanone 4-reductase: O6P43_016195.
3. cis-3,4-Leucopelargonidin <=> Pelargonidin. cis-3,4-Leucopelargonidin + 2-Oxoglutarate + Oxygen <=> Pelargonidin + Succinate + CO2 + 2 H2O (R04276, EC 1.14.20.4). Catalysed by anthocyanidin synthase: O6P43_024255, O6P43_034175.

[Cysteine biosynthesis, serine => cysteine (module M00021, complete in this genome)]
1. L-Serine <=> O-Acetyl-L-serine. L-Serine + Acetyl-CoA <=> O-Acetyl-L-serine + CoA (R00586, EC 2.3.1.30). Catalysed by serine O-acetyltransferase: O6P43_003913, O6P43_013579, O6P43_021289, O6P43_024945, O6P43_033531.
2. O-Acetyl-L-serine + Hydrogen sulfide <=> L-Cysteine. O-Acetyl-L-serine + Hydrogen sulfide <=> L-Cysteine + Acetate (R00897, EC 2.5.1.47). Catalysed by cysteine synthase: O6P43_000022, O6P43_003362, O6P43_007598, O6P43_007599, O6P43_007600, O6P43_007602, O6P43_011177, O6P43_011179, O6P43_013556, O6P43_021568; L-3-cyanoalanine synthase/ cysteine synthase: O6P43_017640, O6P43_027246.

[Flavanone biosynthesis, p-coumaroyl-CoA => liquiritigenin (module M00940, complete in this genome)]
1. p-Coumaroyl-CoA <=> Isoliquiritigenin. p-Coumaroyl-CoA + 3 Malonyl-CoA + NADPH + H+ <=> Isoliquiritigenin + 4 CoA + 3 CO2 + NADP+ + H2O (R06568, EC 2.3.1.170). Catalysed by chalcone synthase: O6P43_003048, O6P43_006109, O6P43_009766, O6P43_015114, O6P43_015115, O6P43_015169, O6P43_015174, O6P43_019799, O6P43_022141; chalcone reductase: O6P43_002450, O6P43_014505.
2. Isoliquiritigenin <=> Liquiritigenin (R06556, EC 5.5.1.6). Catalysed by chalcone isomerase: O6P43_005737, O6P43_009389, O6P43_014843, O6P43_020102.

[Plastoquinone biosynthesis, homogentisate + solanesyl-PP => plastoquinol (module M00933, complete in this genome)]
1. Homogentisate + all-trans-Nonaprenyl diphosphate <=> 2-Methyl-6-solanyl-1,4-benzoquinol. Homogentisate + all-trans-Nonaprenyl diphosphate <=> 2-Methyl-6-solanyl-1,4-benzoquinol + Diphosphate + CO2 (R08782, EC 2.5.1.117). Catalysed by homogentisate solanesyltransferase: O6P43_005780.
2. 2-Methyl-6-solanyl-1,4-benzoquinol <=> Plastoquinol-9. S-Adenosyl-L-methionine + 2-Methyl-6-solanyl-1,4-benzoquinol <=> S-Adenosyl-L-homocysteine + Plastoquinol-9 (R10709, EC 2.1.1.295). Catalysed by MPBQ/MSBQ methyltransferase: O6P43_006973, O6P43_010580, O6P43_021511.

[Siroheme biosynthesis, glutamyl-tRNA => siroheme (module M00846, partly present)]
1. L-Glutamyl-tRNA(Glu) <=> (S)-4-Amino-5-oxopentanoate. Reaction R04109 (O6P43_012464, O6P43_015417, O6P43_019527), as in step 2 of module M00121.
2. (S)-4-Amino-5-oxopentanoate <=> 5-Aminolevulinate. Reaction R02272 (O6P43_016311, O6P43_018721), as in step 3 of module M00121.
3. 5-Aminolevulinate <=> Porphobilinogen. Reaction R00036 (O6P43_015167), as in step 4 of module M00121.
4. Porphobilinogen <=> Hydroxymethylbilane. Reaction R00084 (O6P43_017087, O6P43_026796), as in step 5 of module M00121.
5. Hydroxymethylbilane <=> Uroporphyrinogen III. Reaction R03165 (O6P43_016093, O6P43_018899), as in step 6 of module M00121.
6. Uroporphyrinogen III <=> Precorrin 2. 2 S-Adenosyl-L-methionine + Uroporphyrinogen III <=> 2 S-Adenosyl-L-homocysteine + Precorrin 2 (R03194, EC 2.1.1.107). Catalysed by uroporphyrin-III C-methyltransferase: O6P43_001324, O6P43_029494.
7. Precorrin 2 <=> Sirohydrochlorin. Reaction R03947. No gene is listed for this step.
8. Sirohydrochlorin <=> Siroheme. Siroheme + 2 H+ <=> Fe2+ + Sirohydrochlorin (R02864, EC 4.99.1.4). Catalysed by sirohydrochlorin ferrochelatase: O6P43_008928.

[Ornithine-ammonia cycle (module M00978, partly present)]
1. Ammonia <=> L-Glutamine. ATP + L-Glutamate + Ammonia <=> ADP + Orthophosphate + L-Glutamine (R00253, EC 6.3.1.2). Catalysed by glutamine synthetase: O6P43_003455, O6P43_005220, O6P43_008463, O6P43_014276, O6P43_020570, O6P43_021647, O6P43_032321.
2. L-Glutamine <=> Carbamoyl phosphate. 2 ATP + L-Glutamine + HCO3- + H2O <=> 2 ADP + Orthophosphate + L-Glutamate + Carbamoyl phosphate (R00575, EC 6.3.5.5). Catalysed by carbamoyl-phosphate synthase large subunit: O6P43_000292, O6P43_028334; carbamoyl-phosphate synthase small subunit: O6P43_023333, O6P43_030366.
3. Carbamoyl phosphate <=> L-Citrulline. Carbamoyl phosphate + L-Ornithine <=> Orthophosphate + L-Citrulline (R01398, EC 2.1.3.3). Catalysed by ornithine carbamoyltransferase: O6P43_014985, O6P43_019951.
4. L-Citrulline <=> N-(L-Arginino)succinate. ATP + L-Citrulline + L-Aspartate <=> AMP + Diphosphate + N-(L-Arginino)succinate (R01954, EC 6.3.4.5). Catalysed by argininosuccinate synthase: O6P43_022567, O6P43_030742.
5. N-(L-Arginino)succinate <=> L-Arginine. N-(L-Arginino)succinate <=> Fumarate + L-Arginine (R01086, EC 4.3.2.1). Catalysed by argininosuccinate lyase: O6P43_015391, O6P43_019563.
6. L-Arginine <=> CO2 + Ammonia. Reaction R13308. No gene is listed for this step.

[Pantothenate biosynthesis, valine/L-aspartate => pantothenate (module M00119, partly present)]
1. L-Valine <=> 3-Methyl-2-oxobutanoic acid. Reaction R01214 (O6P43_012485, O6P43_019059, O6P43_019060, O6P43_024506, O6P43_031714, O6P43_033946), as in step 5 of module M00019.
2. 3-Methyl-2-oxobutanoic acid <=> 2-Dehydropantoate. 5,10-Methylenetetrahydrofolate + 3-Methyl-2-oxobutanoic acid + H2O <=> Tetrahydrofolate + 2-Dehydropantoate (R01226, EC 2.1.2.11). Catalysed by 3-methyl-2-oxobutanoate hydroxymethyltransferase: O6P43_027281.
3. 2-Dehydropantoate <=> (R)-Pantoate. Reaction R02472. No gene is listed for this step.
4. New starting compound: L-Aspartate <=> beta-Alanine. L-Aspartate <=> beta-Alanine + CO2 (R00489, EC 4.1.1.15). Catalysed by glutamate decarboxylase: O6P43_005261, O6P43_014246, O6P43_020543, O6P43_024482, O6P43_033974.
5. (R)-Pantoate + beta-Alanine <=> Pantothenate. ATP + (R)-Pantoate + beta-Alanine <=> AMP + Diphosphate + Pantothenate (R02473, EC 6.3.2.1). Catalysed by pantoate--beta-alanine ligase: O6P43_016835.

[Trehalose biosynthesis, D-glucose-1P => trehalose (module M00565, partly present)]
1. D-Glucose 1-phosphate <=> ADP-glucose. ATP + D-Glucose 1-phosphate <=> Diphosphate + ADP-glucose (R00948, EC 2.7.7.27). Catalysed by glucose-1-phosphate adenylyltransferase: O6P43_003411, O6P43_010951, O6P43_011583, O6P43_014427, O6P43_016197, O6P43_018598, O6P43_020693, O6P43_021604.
2. ADP-glucose <=> Amylose. ADP-glucose + Amylose <=> ADP + Amylose (R02421, EC 2.4.1.21, 2.4.1.242). Catalysed by starch synthase: O6P43_004479, O6P43_009093, O6P43_011921, O6P43_012918, O6P43_014995, O6P43_019944, O6P43_025167; granule-bound starch synthase: O6P43_018523, O6P43_030349.
3. Amylose <=> Starch (R02110, EC 2.4.1.18). Catalysed by 1,4-alpha-glucan branching enzyme: O6P43_005905, O6P43_009533, O6P43_013676, O6P43_016359.
4. Starch <=> Maltodextrin. Starch + n H2O <=> (n+1) Maltodextrin (R11261, EC 3.2.1.68). Catalysed by isoamylase: O6P43_003893, O6P43_015338, O6P43_019609, O6P43_020783.
5. Maltodextrin <=> 1-alpha-D-[(1->4)-alpha-D-Glucosyl](n-1)-alpha-D-glucopyranoside. Reaction R01824. No gene is listed for this step.
6. 1-alpha-D-[(1->4)-alpha-D-Glucosyl](n-1)-alpha-D-glucopyranoside <=> alpha,alpha-Trehalose. Reaction R11256. No gene is listed for this step.

[Mugineic acid biosynthesis, methionine => 3-epihydroxymugineic acid (module M00953, partly present)]
1. L-Methionine <=> S-Adenosyl-L-methionine. Reaction R00177 (O6P43_003736, O6P43_006624, O6P43_007313, O6P43_010252, O6P43_010912, O6P43_021927), as in step 1 of module M00368.
2. S-Adenosyl-L-methionine <=> Nicotianamine. 3 S-Adenosyl-L-methionine <=> 3 5'-Methylthioadenosine + Nicotianamine (R00075, EC 2.5.1.43). Catalysed by nicotianamine synthase: O6P43_002874, O6P43_007426, O6P43_011034.
3. Nicotianamine <=> 3''-Deamino-3''-oxonicotianamine. Reaction R07277. No gene is listed for this step.
4. 3''-Deamino-3''-oxonicotianamine <=> 2'-Deoxymugineic acid. 2'-Deoxymugineic acid + NAD+ <=> 3''-Deamino-3''-oxonicotianamine + NADH + H+ (R07141, EC 1.1.1.285). Catalysed by 3''-deamino-3''-oxonicotianamine reductase: O6P43_005247, O6P43_008435, O6P43_008436, O6P43_025237, O6P43_026061. Alternatively: 2'-Deoxymugineic acid + NADP+ <=> 3''-Deamino-3''-oxonicotianamine + NADPH + H+ (R07142, EC 1.1.1.285). Catalysed by 3''-deamino-3''-oxonicotianamine reductase: O6P43_005247, O6P43_008435, O6P43_008436, O6P43_025237, O6P43_026061.
5. 2'-Deoxymugineic acid <=> Mugineic acid. Reaction R07185. No gene is listed for this step.
6. Mugineic acid <=> 3-Epihydroxymugineic acid. Reaction R07186. No gene is listed for this step.
7. From the product of step 4: 2'-Deoxymugineic acid <=> 3-Epihydroxy-2'-deoxymugineic acid. Reaction R07187. No gene is listed for this step.
8. 3-Epihydroxy-2'-deoxymugineic acid <=> 3-Epihydroxymugineic acid. Reaction R12826. No gene is listed for this step.

[Phenylalanine biosynthesis, chorismate => phenylpyruvate => phenylalanine (module M00024, partly present)]
1. Chorismate <=> Prephenate. Reaction R01715 (O6P43_004439, O6P43_009119, O6P43_015764, O6P43_019217, O6P43_025516, O6P43_032952), as in step 1 of module M00040.
2. Prephenate <=> Phenylpyruvate. Prephenate <=> Phenylpyruvate + H2O + CO2 (R01373, EC 4.2.1.51, 4.2.1.91). Catalysed by arogenate/prephenate dehydratase: O6P43_000285, O6P43_000427, O6P43_011927, O6P43_023589, O6P43_028484, O6P43_031251.
3. Phenylpyruvate <=> L-Phenylalanine. L-Phenylalanine + 2-Oxoglutarate <=> Phenylpyruvate + L-Glutamate (R00694, EC 2.6.1.1, 2.6.1.5, 2.6.1.9). Catalysed by aspartate aminotransferase, chloroplastic: O6P43_019254; tyrosine aminotransferase: O6P43_000995, O6P43_000996, O6P43_028834, O6P43_029136; histidinol-phosphate aminotransferase: O6P43_004094, O6P43_008009; aspartate aminotransferase, cytoplasmic: O6P43_015526, O6P43_015527, O6P43_019293; aspartate aminotransferase, mitochondrial: O6P43_000833; bifunctional aspartate aminotransferase and glutamate/aspartate-prephenate aminotransferase: O6P43_023239, O6P43_030440.

[Melatonin biosynthesis, plants, tryptophan => serotonin => melatonin (module M00936, partly present)]
1. L-Tryptophan <=> Tryptamine. L-Tryptophan <=> Tryptamine + CO2 (R00685, EC 4.1.1.105, 4.1.1.28). Catalysed by aromatic-L-amino-acid/L-tryptophan decarboxylase: O6P43_000647, O6P43_006833, O6P43_013049, O6P43_013050, O6P43_013053, O6P43_013055, O6P43_029135.
2. Tryptamine <=> Serotonin. Reaction R12659. No gene is listed for this step.
3. Serotonin <=> N-Acetylserotonin. Acetyl-CoA + Serotonin <=> CoA + N-Acetylserotonin (R02911, EC 2.3.1.87). Catalysed by aralkylamine N-acetyltransferase: O6P43_016445, O6P43_032841.
4. N-Acetylserotonin <=> Melatonin. S-Adenosyl-L-methionine + N-Acetylserotonin <=> S-Adenosyl-L-homocysteine + Melatonin (R03130, EC 2.1.1.4). Catalysed by caffeic acid 3-O-methyltransferase / acetylserotonin O-methyltransferase / flavone 3'-O-methyltransferase: O6P43_014915, O6P43_018511, O6P43_018512, O6P43_020016, O6P43_027443, O6P43_027444, O6P43_027445, O6P43_027447, O6P43_027450, O6P43_031488; acetylserotonin O-methyltransferase, plant: O6P43_000694, O6P43_003824, O6P43_012698, O6P43_014724, O6P43_019526, O6P43_022005, O6P43_028783, O6P43_031891.

[Further reactions]
  trans,trans-Farnesyl diphosphate <=> Presqualene diphosphate. 2 trans,trans-Farnesyl diphosphate <=> Diphosphate + Presqualene diphosphate (R00702, EC 2.5.1.21). Catalysed by farnesyl-diphosphate farnesyltransferase: O6P43_002032, O6P43_002033, O6P43_011546.
  Presqualene diphosphate <=> Squalene. Presqualene diphosphate + NADPH + H+ <=> Diphosphate + Squalene + NADP+ (R02872, EC 2.5.1.21). Catalysed by farnesyl-diphosphate farnesyltransferase: O6P43_002032, O6P43_002033, O6P43_011546.
  Squalene <=> (S)-2,3-Epoxysqualene. Squalene + Oxygen + [Reduced NADPH---hemoprotein reductase] <=> (S)-2,3-Epoxysqualene + [Oxidized NADPH---hemoprotein reductase] + H2O (R02874, EC 1.14.14.17). Catalysed by squalene monooxygenase: O6P43_012478, O6P43_015949, O6P43_019048, O6P43_024512, O6P43_031707, O6P43_031709, O6P43_031742.
  Lanosterol <=> 4,4-Dimethyl-5alpha-cholesta-8,14,24-trien-3beta-ol. Lanosterol + 3 [Reduced NADPH---hemoprotein reductase] + 3 Oxygen <=> 4,4-Dimethyl-5alpha-cholesta-8,14,24-trien-3beta-ol + Formate + 3 [Oxidized NADPH---hemoprotein reductase] + 4 H2O (R05640, EC 1.14.14.154). Catalysed by sterol 14alpha-demethylase: O6P43_002528.
  4,4-Dimethyl-5alpha-cholesta-8,14,24-trien-3beta-ol <=> 14-Demethyllanosterol. 14-Demethyllanosterol + NADP+ <=> 4,4-Dimethyl-5alpha-cholesta-8,14,24-trien-3beta-ol + NADPH + H+ (R05639, EC 1.3.1.70). Catalysed by Delta14-sterol reductase: O6P43_009516.
  Zymosterol <=> Fecosterol. S-Adenosyl-L-methionine + Zymosterol <=> S-Adenosyl-L-homocysteine + Fecosterol (R04427, EC 2.1.1.41). Catalysed by sterol 24-C-methyltransferase: O6P43_006507, O6P43_029576.
  Isopentenyl phosphate <=> Isopentenyl diphosphate. ATP + Isopentenyl phosphate <=> ADP + Isopentenyl diphosphate (R10093, EC 2.7.4.26). Catalysed by isopentenyl phosphate kinase: O6P43_032959.
  (+)-Pinoresinol <=> Lariciresinol. Lariciresinol + NADP+ <=> (+)-Pinoresinol + NADPH + H+ (R10225, EC 1.23.1.1). Catalysed by pinoresinol/lariciresinol reductase: O6P43_025080, O6P43_032233, O6P43_032234, O6P43_033394, O6P43_033395.
  Lariciresinol <=> Secoisolariciresinol. Secoisolariciresinol + NADP+ <=> Lariciresinol + NADPH + H+ (R10226, EC 1.23.1.2). Catalysed by pinoresinol/lariciresinol reductase: O6P43_025080, O6P43_032233, O6P43_032234, O6P43_033394, O6P43_033395.
  4-Hydroxybenzoate + all-trans-Polyprenyl diphosphate <=> 4-Hydroxy-3-polyprenylbenzoate. all-trans-Polyprenyl diphosphate + 4-Hydroxybenzoate <=> 4-Hydroxy-3-polyprenylbenzoate + Diphosphate (R05000, EC 2.5.1.39). Catalysed by 4-hydroxybenzoate polyprenyltransferase: O6P43_004157, O6P43_008072, O6P43_012369, O6P43_012372, O6P43_020182, O6P43_020953, O6P43_020955, O6P43_020956, O6P43_020957, O6P43_020965, O6P43_021075.
  2-Methoxy-6-all-trans-polyprenyl-1,4-benzoquinol <=> 5-Methoxy-2-methyl-3-(all-trans-polyprenyl)benzene-1,4-diol. S-Adenosyl-L-methionine + 2-Methoxy-6-all-trans-polyprenyl-1,4-benzoquinol <=> S-Adenosyl-L-homocysteine + 5-Methoxy-2-methyl-3-(all-trans-polyprenyl)benzene-1,4-diol (R09737, EC 2.1.1.201). Catalysed by 2-methoxy-6-polyprenyl-1,4-benzoquinol methylase: O6P43_023569.
  3,4-Dihydroxy-L-phenylalanine <=> 4,5-seco-Dopa. 3,4-Dihydroxy-L-phenylalanine + Oxygen <=> 4,5-seco-Dopa (R08836, EC 1.13.11.-). Catalysed by 4,5-DOPA dioxygenase extradiol: O6P43_008319.
  Indoleglycerol phosphate <=> Indole. Indoleglycerol phosphate <=> Indole + D-Glyceraldehyde 3-phosphate (R02340, EC 4.2.1.20). Catalysed by tryptophan synthase alpha chain: O6P43_006959, O6P43_010568; tryptophan synthase beta chain: O6P43_013745, O6P43_021128, O6P43_031219; tryptophan synthase beta chain: O6P43_009242, O6P43_034568.
  Formononetin <=> 2'-Hydroxyformononetin. Formononetin + [Reduced NADPH---hemoprotein reductase] + Oxygen <=> 2'-Hydroxyformononetin + [Oxidized NADPH---hemoprotein reductase] + H2O (R06560, EC 1.14.14.89, 1.14.14.90). Catalysed by isoflavone/4'-methoxyisoflavone 2'-hydroxylase: O6P43_024589, O6P43_033870, O6P43_033871, O6P43_033875, O6P43_033876.
  Canthaxanthin <=> Phoenicoxanthin. Canthaxanthin + 2 Reduced ferredoxin + H+ + Oxygen <=> Phoenicoxanthin + 2 Oxidized ferredoxin + H2O (R07568, EC 1.14.15.24). Catalysed by beta-carotene 3-hydroxylase: O6P43_004263, O6P43_008160, O6P43_008161, O6P43_024146.
  Phoenicoxanthin <=> Astaxanthin. Phoenicoxanthin + 2 Reduced ferredoxin + H+ + Oxygen <=> Astaxanthin + 2 Oxidized ferredoxin + H2O (R07572, EC 1.14.15.24). Catalysed by beta-carotene 3-hydroxylase: O6P43_004263, O6P43_008160, O6P43_008161, O6P43_024146.
  L-Arogenate <=> L-Phenylalanine. L-Arogenate <=> L-Phenylalanine + H2O + CO2 (R00691, EC 4.2.1.51, 4.2.1.91). Catalysed by arogenate/prephenate dehydratase: O6P43_000285, O6P43_000427, O6P43_011927, O6P43_023589, O6P43_028484, O6P43_031251.
  L-Glutamate + L-Cysteine => gamma-L-Glutamyl-L-cysteine. ATP + L-Glutamate + L-Cysteine <=> ADP + Orthophosphate + gamma-L-Glutamyl-L-cysteine (R00894, EC 6.3.2.2). Catalysed by glutamate---cysteine ligase: O6P43_024184, O6P43_024185, O6P43_034240.
  (S)-2,3-Epoxysqualene <=> Lupeol (R06466, EC 5.4.99.41). Catalysed by lupeol synthase: O6P43_003869.
  beta-Sitosterol <=> Stigmasterol. beta-Sitosterol + NADPH + H+ + Oxygen <=> Stigmasterol + NADP+ + 2 H2O (R07489, EC 1.14.19.41). Catalysed by sterol 22-desaturase: O6P43_012958.
  24-Methylenecholesterol <=> 24-epi-Campesterol. 24-Methylenecholesterol + NADPH + H+ <=> 24-epi-Campesterol + NADP+ (R11096, EC 1.3.1.-). Catalysed by Delta24-sterol reductase: O6P43_026082, O6P43_032340.
  24-epi-Campesterol <=> Brassicasterol. 24-epi-Campesterol + NADPH + H+ + Oxygen <=> Brassicasterol + NADP+ + 2 H2O (R11097, EC 1.14.19.41). Catalysed by sterol 22-desaturase: O6P43_012958.
  Campest-4-en-3-one <=> 5alpha-Campestan-3-one. Campest-4-en-3-one + NADPH + H+ <=> 5alpha-Campestan-3-one + NADP+ (R07429, EC 1.3.1.22). Catalysed by steroid 5-alpha-reductase: O6P43_016659.
  Campestanol <=> 6-Deoxocathasterone. Campestanol + Oxygen + [Reduced NADPH---hemoprotein reductase] <=> 6-Deoxocathasterone + [Oxidized NADPH---hemoprotein reductase] + H2O (R07454, EC 1.14.14.178). Catalysed by steroid 22S-hydroxylase: O6P43_024752, O6P43_033718; steroid 22S-hydroxylase: O6P43_004724, O6P43_008869.
  6-Deoxocathasterone <=> 6-Deoxoteasterone. 6-Deoxocathasterone + Oxygen <=> 6-Deoxoteasterone + H2O (R07448, EC 1.14.-.-). Catalysed by 3-epi-6-deoxocathasterone 23-monooxygenase: O6P43_024821; 3-epi-6-deoxocathasterone 23-monooxygenase: O6P43_018295, O6P43_027654.
  6-Deoxoteasterone <=> 3-Dehydro-6-deoxoteasterone. 6-Deoxoteasterone + [Reduced NADPH---hemoprotein reductase] + Oxygen <=> 3-Dehydro-6-deoxoteasterone + [Oxidized NADPH---hemoprotein reductase] + 2 H2O (R12965, EC 1.14.19.79). Catalysed by 3beta,22alpha-dihydroxysteroid 3-dehydrogenase: O6P43_013869.
  6-Oxocampestanol <=> Cathasterone. 6-Oxocampestanol + Oxygen + NADPH <=> Cathasterone + NADP+ + H2O (R07430, EC 1.14.13.-). Catalysed by steroid 22S-hydroxylase: O6P43_024752, O6P43_033718.
  Cathasterone <=> Teasterone. Cathasterone + Oxygen + Reduced acceptor <=> Teasterone + H2O + Acceptor (R07431, EC 1.14.-.-). Catalysed by 3-epi-6-deoxocathasterone 23-monooxygenase: O6P43_024821; 3-epi-6-deoxocathasterone 23-monooxygenase: O6P43_018295, O6P43_027654.
  Typhasterol <=> Castasterone. Typhasterol + NADPH + H+ + Oxygen <=> Castasterone + NADP+ + H2O (R07470, EC 1.14.-.-). Catalysed by typhasterol/6-deoxotyphasterol 2alpha-hydroxylase: O6P43_018410, O6P43_027538, O6P43_027540.
  trans,trans-Farnesyl diphosphate <=> delta-Cadinene. trans,trans-Farnesyl diphosphate <=> delta-Cadinene + Diphosphate (R02311, EC 4.2.3.13). Catalysed by alpha-copaene/(+)-delta-cadinene synthase: O6P43_000875, O6P43_026144.
  trans,trans-Farnesyl diphosphate <=> ditrans,polycis-Polyprenyl diphosphate. trans,trans-Farnesyl diphosphate + n Isopentenyl diphosphate <=> ditrans,polycis-Polyprenyl diphosphate + n Diphosphate (R05556, EC 2.5.1.87). Catalysed by ditrans,polycis-polyprenyl diphosphate synthase: O6P43_001738, O6P43_006912, O6P43_010519, O6P43_020332.
  trans,trans-Farnesyl diphosphate <=> alpha-Farnesene. trans,trans-Farnesyl diphosphate <=> alpha-Farnesene + Diphosphate (R08696, EC 4.2.3.46). Catalysed by alpha-farnesene synthase: O6P43_032258, O6P43_032264, O6P43_032265, O6P43_032375.
  trans,trans-Farnesyl diphosphate <=> S-Farnesyl protein. trans,trans-Farnesyl diphosphate + Protein-cysteine <=> S-Farnesyl protein + Diphosphate (R09844, EC 2.5.1.58). Catalysed by protein farnesyltransferase subunit beta: O6P43_004614; protein farnesyltransferase/geranylgeranyltransferase type-1 subunit alpha: O6P43_000084.
  S-Farnesyl protein <=> Protein C-terminal S-farnesyl-L-cysteine. S-Farnesyl protein + H2O <=> Protein C-terminal S-farnesyl-L-cysteine + Peptide (R09845, EC 3.4.24.84). Catalysed by STE24 endopeptidase: O6P43_017671; intramembrane prenyl-peptidase: O6P43_005928.
  Protein C-terminal S-farnesyl-L-cysteine <=> Protein C-terminal S-farnesyl-L-cysteine methyl ester. S-Adenosyl-L-methionine + Protein C-terminal S-farnesyl-L-cysteine <=> S-Adenosyl-L-homocysteine + Protein C-terminal S-farnesyl-L-cysteine methyl ester (R04496, EC 2.1.1.100). Catalysed by protein-S-isoprenylcysteine O-methyltransferase: O6P43_025350, O6P43_033121.
  Farnesylcysteine <=> 2-trans,6-trans-Farnesal. Farnesylcysteine + Oxygen + H2O <=> 2-trans,6-trans-Farnesal + L-Cysteine + Hydrogen peroxide (R09562, EC 1.8.3.5, 1.8.3.6). Catalysed by prenylcysteine oxidase / farnesylcysteine lyase: O6P43_017842, O6P43_028617, O6P43_030230.
  Protein C-terminal S-farnesyl-L-cysteine <=> Protein C-terminal S-farnesyl-L-cysteine methyl ester. Protein C-terminal S-farnesyl-L-cysteine + Methanol <=> Protein C-terminal S-farnesyl-L-cysteine methyl ester + H2O (R09846, EC 3.1.1.-). Catalysed by prenylcysteine alpha-carboxyl methylesterase: O6P43_009252, O6P43_025650, O6P43_032814.
  Lanosterol <=> 4,4-Dimethyl-5alpha-cholesta-8,14,24-trien-3beta-ol. Lanosterol + 6 Reduced ferredoxin + 6 H+ + 3 Oxygen <=> 4,4-Dimethyl-5alpha-cholesta-8,14,24-trien-3beta-ol + Formate + 6 Oxidized ferredoxin + 4 H2O (R12323, EC 1.14.15.36). Catalysed by sterol 14alpha-demethylase: O6P43_002528.
  Zymosterol <=> 5alpha-Cholest-8-en-3beta-ol. Zymosterol + NADPH + H+ <=> 5alpha-Cholest-8-en-3beta-ol + NADP+ (R07498, EC 1.3.1.72). Catalysed by Delta24-sterol reductase: O6P43_026082, O6P43_032340.
  Acyl-carrier protein + Malonyl-CoA <=> Malonyl-[acyl-carrier protein]. Malonyl-CoA + Acyl-carrier protein <=> CoA + Malonyl-[acyl-carrier protein] (R01626, EC 2.3.1.39). Catalysed by [acyl-carrier-protein] S-malonyltransferase: O6P43_014105, O6P43_020406.
  Acetyl-CoA + Oxaloacetate <=> Citrate. ATP + Citrate + CoA <=> ADP + Orthophosphate + Acetyl-CoA + Oxaloacetate (R00352, EC 2.3.3.8). Catalysed by ATP citrate (pro-S)-lyase: O6P43_003677, O6P43_010996, O6P43_021863, O6P43_025273, O6P43_033184, O6P43_033186.
  Acetyl-CoA <=> Malonyl-CoA. ATP + Acetyl-CoA + HCO3- <=> ADP + Orthophosphate + Malonyl-CoA (R00742, EC 6.4.1.2). Catalysed by acetyl-CoA carboxylase, biotin carboxylase subunit: O6P43_003883; acetyl-CoA carboxylase carboxyl transferase subunit alpha: O6P43_016660, O6P43_017603, O6P43_026413; acetyl-CoA carboxylase carboxyl transferase subunit beta: O6P43_017024, O6P43_035107, O6P43_035190, O6P43_035249, O6P43_035329, O6P43_035731; acetyl-CoA carboxylase biotin carboxyl carrier protein: O6P43_002205, O6P43_004416, O6P43_007771, O6P43_009142, O6P43_011341; acetyl-CoA carboxylase / biotin carboxylase 1: O6P43_015272, O6P43_019678.
  Acetaldehyde <=> Acetate. Acetaldehyde + NAD+ + H2O <=> Acetate + NADH + H+ (R00710, EC 1.2.1.3). Catalysed by aldehyde dehydrogenase (NAD+): O6P43_000109, O6P43_000141, O6P43_015161, O6P43_019770, O6P43_024824, O6P43_025314, O6P43_028151, O6P43_030247, O6P43_030889, O6P43_033147; aldehyde dehydrogenase family 7 member A1: O6P43_002655, O6P43_022502.
  Acetate <=> Acetyl-CoA. ATP + Acetate + CoA <=> AMP + Diphosphate + Acetyl-CoA (R00235, EC 6.2.1.1). Catalysed by acetyl-CoA synthetase: O6P43_006129, O6P43_009789; acetate/butyrate---CoA ligase: O6P43_003628, O6P43_021825.
  Propanoyl-CoA + Acetyl-CoA <=> 2-Methylacetoacetyl-CoA. Propanoyl-CoA + Acetyl-CoA <=> CoA + 2-Methylacetoacetyl-CoA (R00927, EC 2.3.1.16). Catalysed by acetyl-CoA acyltransferase 1: O6P43_016822, O6P43_022139, O6P43_026568.
  cis-beta-D-Glucosyl-2-hydroxycinnamate <=> cis-2-Hydroxycinnamate. cis-beta-D-Glucosyl-2-hydroxycinnamate + H2O <=> cis-2-Hydroxycinnamate + D-Glucose (R04998, EC 3.2.1.21). Catalysed by beta-glucosidase: O6P43_000091, O6P43_000092, O6P43_001315, O6P43_001318, O6P43_001438, O6P43_001439, O6P43_001440, O6P43_001597, O6P43_016982, O6P43_022575, O6P43_026792, O6P43_028119, O6P43_028980, O6P43_029597, O6P43_029648, O6P43_029650, O6P43_029654, O6P43_032923; beta-glucosidase: O6P43_001618, O6P43_006189, O6P43_009878, O6P43_009879, O6P43_013996, O6P43_013998, O6P43_014581, O6P43_020821, O6P43_029802, O6P43_029803; beta-glucosidase: O6P43_000932, O6P43_005160, O6P43_005161, O6P43_008502, O6P43_008503, O6P43_011893, O6P43_029065, O6P43_031225.
  trans-Cinnamate <=> Cinnamoyl-CoA. ATP + trans-Cinnamate + CoA <=> AMP + Diphosphate + Cinnamoyl-CoA (R02255, EC 6.2.1.12). Catalysed by 4-coumarate--CoA ligase: O6P43_000369, O6P43_001775, O6P43_001777, O6P43_002872, O6P43_006628, O6P43_008832, O6P43_017902, O6P43_022302, O6P43_022573, O6P43_025089, O6P43_027979, O6P43_028419, O6P43_030162, O6P43_030573, O6P43_030605, O6P43_030746, O6P43_032237, O6P43_032239, O6P43_033389, O6P43_033391.
  Cinnamoyl-CoA <=> p-Coumaroyl-CoA. Cinnamoyl-CoA + [Reduced NADPH---hemoprotein reductase] + Oxygen <=> p-Coumaroyl-CoA + [Oxidized NADPH---hemoprotein reductase] + H2O (R08815, EC 1.14.14.91). Catalysed by trans-cinnamate 4-monooxygenase: O6P43_003884, O6P43_007804, O6P43_020454, O6P43_020455.
  p-Coumaroyl-CoA <=> p-Coumaroyl quinic acid. p-Coumaroyl-CoA + Quinate <=> CoA + p-Coumaroyl quinic acid (R07432, EC 2.3.1.133). Catalysed by shikimate O-hydroxycinnamoyltransferase: O6P43_001316, O6P43_006185, O6P43_006188, O6P43_009792, O6P43_009874, O6P43_009875, O6P43_009876, O6P43_009877, O6P43_013422, O6P43_016850, O6P43_016853, O6P43_017186, O6P43_017190, O6P43_017924, O6P43_018285, O6P43_018286, O6P43_018287, O6P43_018289, O6P43_022093, O6P43_022094, O6P43_022126, O6P43_022127, O6P43_022130, O6P43_022133, O6P43_023954, O6P43_025088, O6P43_027661, O6P43_027662, O6P43_027663, O6P43_027958, O6P43_029486, O6P43_029487, O6P43_029488, O6P43_029490, O6P43_030554, O6P43_032236, O6P43_033387, O6P43_033388, O6P43_033392.
  p-Coumaroyl quinic acid <=> Chlorogenate. p-Coumaroyl quinic acid + [Reduced NADPH---hemoprotein reductase] + Oxygen <=> Chlorogenate + [Oxidized NADPH---hemoprotein reductase] + H2O (R04342, EC 1.14.14.96). Catalysed by 5-O-(4-coumaroyl)-D-quinate 3'-monooxygenase: O6P43_006317, O6P43_022834.
  Caffeoyl-CoA <=> Chlorogenate. Caffeoyl-CoA + Quinate <=> CoA + Chlorogenate (R01945, EC 2.3.1.133). Catalysed by shikimate O-hydroxycinnamoyltransferase: O6P43_001316, O6P43_006185, O6P43_006188, O6P43_009792, O6P43_009874, O6P43_009875, O6P43_009876, O6P43_009877, O6P43_013422, O6P43_016850, O6P43_016853, O6P43_017186, O6P43_017190, O6P43_017924, O6P43_018285, O6P43_018286, O6P43_018287, O6P43_018289, O6P43_022093, O6P43_022094, O6P43_022126, O6P43_022127, O6P43_022130, O6P43_022133, O6P43_023954, O6P43_025088, O6P43_027661, O6P43_027662, O6P43_027663, O6P43_027958, O6P43_029486, O6P43_029487, O6P43_029488, O6P43_029490, O6P43_030554, O6P43_032236, O6P43_033387, O6P43_033388, O6P43_033392.
